Steroid hormone biosynthesis in Blastococcus saxobsidens (strain DD2)
Subsystem of Path2Models BMID000000140950, a genome-scale metabolic model of Blastococcus saxobsidens (strain DD2). It holds 1 reaction and 1 gene.
The model assigns no subsystems; reactions are grouped by the KEGG pathway of their KEGG reaction, so a group may be only a fragment of its pathway. Arrows are two-way because the pipeline did not curate directions.

- H(+) + NADH(2-) + 3beta-hydroxy-5beta-pregnan-20-one <-> Pregnanediol + NAD(+) in the intracellular. Pregnanediol:NAD+ oxidoreductase (EC 1.1.1.53), encoded by BLASA_2506. KEGG R04847.